KBase model GCF_000284315.1: Lysine biosynthesis
Organism: Leptospirillum ferrooxidans C2-3
6 reactions and 3 genes.
The model file names no subsystems; reactions are grouped by the subsystem or pathway that their identifiers have in BiGG, VMH, KEGG or MetaCyc, so a group may be only a fragment of its pathway.

1. LL-2,6-Diaminoheptanedioate 2-epimerase, EC 5.1.1.7
   LL-2,6-Diaminopimelate <=> meso-2,6-Diaminopimelate  (cytosol)
   Genes: LFE_RS01230

2. UDP-N-acetylmuramoyl-L-alanyl-D-glutamate:(L)-meso-2,6-diaminoheptanedioate gamma-ligase (ADP-forming), EC 6.3.2.13
   ATP + meso-2,6-Diaminopimelate + UDP-N-acetylmuramoyl-L-alanyl-D-glutamate => ADP + Phosphate + H+ + UDP-N-acetylmuramoyl-L-alanyl-D-gamma-glutamyl-meso-2-6-diaminopimelate  (cytosol)
   Genes: LFE_RS09245

3. UDP-N-acetylmuramoyl-L-alanyl-D-glutamyl-meso-2,6-diaminoheptanedioate:D-alanyl-D-alanine ligase(ADP-forming), EC 6.3.2.10, 6.3.2.15
   ATP + Ala-Ala + UDP-N-acetylmuramoyl-L-alanyl-D-gamma-glutamyl-meso-2-6-diaminopimelate => ADP + Phosphate + H+ + UDP-N-acetylmuramoyl-L-alanyl-D-glutamyl-6-carboxy-L-lysyl-D-alanyl- D-alanine  (cytosol)

4. meso-2,6-diaminoheptanedioate carboxy-lyase (L-lysine-forming), EC 4.1.1.20
   H+ + meso-2,6-Diaminopimelate => CO2 + L-Lysine  (cytosol)
   Genes: LFE_RS10850

5. rxn03012, EC 3.5.99.-
   L-2-Amino-6-oxopimelate => H2O + H+ + tetrahydrodipicolinate  (cytosol)

6. 2,3,4,5-Tetrahydrodipicolinate:NADP+ oxidoreductase, EC 1.3.1.26
   NADPH + H+ + Dihydrodipicolinate => NADP + tetrahydrodipicolinate  (cytosol)

Genes: LFE_RS01230, LFE_RS09245, LFE_RS10850